Other glycan degradation - Listeria monocytogenes SLCC2755 (serotype 1/2b)
KEGG pathway lmw00511
Organism: Listeria monocytogenes SLCC2755 (serotype 1/2b) (Prokaryotes > Bacteria > Bacilli > Listeria)
Derived from the reference map by orthology, which does not show that the pathway is active here.
Class: Metabolism > Glycan biosynthesis and metabolism

## Genes
- LMOSLCC2755_2067: alpha-mannosidase [K01191; EC 3.2.1.24]
- LMOSLCC2755_2068: alpha-D-mannosidase [K01191; EC 3.2.1.24]
- LMOSLCC2755_2757: glycosyl hydrolase, family 38 protein [K01191; EC 3.2.1.24]
